A KEGG organism pathway
Organism: Pandoraea sputorum (Prokaryotes > Bacteria > Betaproteobacteria > Pandoraea)
The steps and any description are KEGG's general ones. This genome's genes are matched to them by orthology.
Only part of this genome's gene assignments is listed here.

Reaction sequence 1
1. D-Fructose 6-phosphate => D-Glucosamine 6-phosphate. L-Glutamine + D-Fructose 6-phosphate <=> L-Glutamate + D-Glucosamine 6-phosphate (R00768, EC 2.6.1.16). Catalysed by glutamine---fructose-6-phosphate transaminase (isomerizing): NA29_05865, NA29_20245.
2. D-Glucosamine 6-phosphate => alpha-D-Glucosamine 1-phosphate. alpha-D-Glucosamine 1-phosphate <=> D-Glucosamine 6-phosphate (R02060, EC 5.4.2.10). Catalysed by phosphoglucosamine mutase: NA29_11515.
3. alpha-D-Glucosamine 1-phosphate => N-Acetyl-alpha-D-glucosamine 1-phosphate. Acetyl-CoA + alpha-D-Glucosamine 1-phosphate <=> CoA + N-Acetyl-alpha-D-glucosamine 1-phosphate (R05332, EC 2.3.1.157). Catalysed by bifunctional UDP-N-acetylglucosamine pyrophosphorylase / glucosamine-1-phosphate N-acetyltransferase: NA29_05860.
4. N-Acetyl-alpha-D-glucosamine 1-phosphate => UDP-N-acetyl-alpha-D-glucosamine. UTP + N-Acetyl-alpha-D-glucosamine 1-phosphate <=> Diphosphate + UDP-N-acetyl-alpha-D-glucosamine (R00416, EC 2.7.7.23). Catalysed by bifunctional UDP-N-acetylglucosamine pyrophosphorylase / glucosamine-1-phosphate N-acetyltransferase: NA29_05860.
5. UDP-N-acetyl-alpha-D-glucosamine => UDP-N-acetyl-3-(1-carboxyvinyl)-D-glucosamine. Phosphoenolpyruvate + UDP-N-acetyl-alpha-D-glucosamine <=> UDP-N-acetyl-3-(1-carboxyvinyl)-D-glucosamine + Orthophosphate (R00660, EC 2.5.1.7). Catalysed by UDP-N-acetylglucosamine 1-carboxyvinyltransferase: NA29_00135, NA29_02410.
6. UDP-N-acetyl-3-(1-carboxyvinyl)-D-glucosamine => UDP-N-acetylmuramate. UDP-N-acetylmuramate + NAD+ <=> UDP-N-acetyl-3-(1-carboxyvinyl)-D-glucosamine + NADH + H+ (R03191, EC 1.3.1.98). Catalysed by UDP-N-acetylmuramate dehydrogenase: NA29_24255. Alternatively: UDP-N-acetylmuramate + NADP+ <=> UDP-N-acetyl-3-(1-carboxyvinyl)-D-glucosamine + NADPH + H+ (R03192, EC 1.3.1.98). Catalysed by UDP-N-acetylmuramate dehydrogenase: NA29_24255.

Reaction sequence 2
1. Sedoheptulose 7-phosphate <=> D-glycero-beta-D-manno-Heptose 7-phosphate (R05645, EC 5.3.1.28). Catalysed by D-sedoheptulose 7-phosphate isomerase: NA29_03315.
2. D-glycero-beta-D-manno-Heptose 7-phosphate => D-glycero-beta-D-manno-Heptose 1,7-bisphosphate. ATP + D-glycero-beta-D-manno-Heptose 7-phosphate <=> ADP + D-glycero-beta-D-manno-Heptose 1,7-bisphosphate (R05646, EC 2.7.1.167). Catalysed by D-glycero-beta-D-manno-heptose-7-phosphate kinase: NA29_21905.
3. D-glycero-beta-D-manno-Heptose 1,7-bisphosphate => D-glycero-beta-D-manno-Heptose 1-phosphate. D-glycero-beta-D-manno-Heptose 1,7-bisphosphate + H2O <=> D-glycero-beta-D-manno-Heptose 1-phosphate + Orthophosphate (R05647, EC 3.1.3.82). Catalysed by D-glycero-D-manno-heptose 1,7-bisphosphate phosphatase: NA29_00860.
4. D-glycero-beta-D-manno-Heptose 1-phosphate => ADP-D-glycero-beta-D-manno-heptose. ATP + D-glycero-beta-D-manno-Heptose 1-phosphate <=> Diphosphate + ADP-D-glycero-beta-D-manno-heptose (R05644, EC 2.7.7.70). Catalysed by D-glycero-beta-D-manno-heptose 1-phosphate adenylyltransferase: NA29_06510.
5. ADP-D-glycero-beta-D-manno-heptose <=> ADP-L-glycero-beta-D-manno-heptose (R05176, EC 5.1.3.20). Catalysed by ADP-L-glycero-D-manno-heptose 6-epimerase: NA29_21900.

Reaction sequence 3
1. D-Ribulose 5-phosphate => D-Arabinose 5-phosphate. D-Arabinose 5-phosphate <=> D-Ribulose 5-phosphate (R01530, EC 5.3.1.13). Catalysed by arabinose-5-phosphate isomerase: NA29_07075.
2. D-Arabinose 5-phosphate => 3-Deoxy-D-manno-octulosonate 8-phosphate. 3-Deoxy-D-manno-octulosonate 8-phosphate + Orthophosphate <=> Phosphoenolpyruvate + D-Arabinose 5-phosphate + H2O (R03254, EC 2.5.1.55). Catalysed by 2-dehydro-3-deoxyphosphooctonate aldolase (KDO 8-P synthase): NA29_19360.
3. 3-Deoxy-D-manno-octulosonate 8-phosphate => 3-Deoxy-D-manno-octulosonate. 3-Deoxy-D-manno-octulosonate 8-phosphate + H2O <=> 3-Deoxy-D-manno-octulosonate + Orthophosphate (R03350, EC 3.1.3.45). Catalysed by 3-deoxy-D-manno-octulosonate 8-phosphate phosphatase (KDO 8-P phosphatase): NA29_07070.
4. 3-Deoxy-D-manno-octulosonate => CMP-3-deoxy-D-manno-octulosonate. CTP + 3-Deoxy-D-manno-octulosonate <=> Diphosphate + CMP-3-deoxy-D-manno-octulosonate (R03351, EC 2.7.7.38). Catalysed by 3-deoxy-manno-octulosonate cytidylyltransferase (CMP-KDO synthetase): NA29_24200.

Reaction sequence 4
1. D-Glucose 1-phosphate => dTDP-glucose. dTTP + D-Glucose 1-phosphate <=> Diphosphate + dTDP-glucose (R02328, EC 2.7.7.24). Catalysed by glucose-1-phosphate thymidylyltransferase: NA29_23610.
2. dTDP-glucose => dTDP-4-oxo-6-deoxy-D-glucose. dTDP-glucose <=> dTDP-4-oxo-6-deoxy-D-glucose + H2O (R06513, EC 4.2.1.46). Catalysed by dTDP-glucose 4,6-dehydratase: NA29_23615.
3. dTDP-4-oxo-6-deoxy-D-glucose <=> dTDP-4-dehydro-beta-L-rhamnose (R06514, EC 5.1.3.13). Catalysed by dTDP-4-dehydrorhamnose 3,5-epimerase: NA29_23605.
4. dTDP-4-dehydro-beta-L-rhamnose => dTDP-L-rhamnose. dTDP-L-rhamnose + NADP+ <=> dTDP-4-dehydro-beta-L-rhamnose + NADPH + H+ (R02777, EC 1.1.1.133). Catalysed by dTDP-4-dehydrorhamnose reductase: NA29_18135.

Reaction sequence 5
1. 1,6-Anhydro-N-acetyl-beta-muramate => N-Acetylmuramic acid 6-phosphate. ATP + 1,6-Anhydro-N-acetyl-beta-muramate + H2O <=> ADP + N-Acetylmuramic acid 6-phosphate (R12755, EC 2.7.1.170). Catalysed by anhydro-N-acetylmuramic acid kinase: NA29_08810.
2. N-Acetylmuramic acid 6-phosphate => N-Acetylmuramate. N-Acetylmuramic acid 6-phosphate + H2O <=> N-Acetylmuramate + Orthophosphate (R11785, EC 3.1.3.105). Catalysed by N-acetyl-D-muramate 6-phosphate phosphatase: NA29_19920.
3. N-Acetylmuramate => N-Acetylmuramic acid alpha-1-phosphate. N-Acetylmuramate + ATP <=> N-Acetylmuramic acid alpha-1-phosphate + ADP (R11024, EC 2.7.1.221). Catalysed by N-acetylmuramate 1-kinase: NA29_00910.
4. N-Acetylmuramic acid alpha-1-phosphate => UDP-N-acetylmuramate. N-Acetylmuramic acid alpha-1-phosphate + UTP <=> UDP-N-acetylmuramate + Diphosphate (R11025, EC 2.7.7.99). Catalysed by N-acetyl-alpha-D-muramate 1-phosphate uridylyltransferase: NA29_00915.

Reaction sequence 6
1. alpha-D-Glucose => alpha-D-Glucose 6-phosphate. ATP + alpha-D-Glucose <=> ADP + alpha-D-Glucose 6-phosphate (R01786, EC 2.7.1.2). Catalysed by glucokinase: NA29_22435.
2. alpha-D-Glucose 6-phosphate => D-Glucose 1-phosphate. D-Glucose 1-phosphate <=> alpha-D-Glucose 6-phosphate (R00959, EC 5.4.2.2). Catalysed by phosphomannomutase / phosphoglucomutase: NA29_00525.
3. D-Glucose 1-phosphate => UDP-glucose. UTP + D-Glucose 1-phosphate <=> Diphosphate + UDP-glucose (R00289, EC 2.7.7.9). Catalysed by UTP--glucose-1-phosphate uridylyltransferase: NA29_12085.

Reaction sequence 7
1. D-Fructose 6-phosphate <=> D-Mannose 6-phosphate. D-Mannose 6-phosphate <=> D-Fructose 6-phosphate (R00772, EC 5.3.1.8). Catalysed by mannose-1-phosphate guanylyltransferase / mannose-6-phosphate isomerase: NA29_02910, NA29_03280.
2. D-Mannose 6-phosphate <=> D-Mannose 1-phosphate (R01818, EC 5.4.2.8). Catalysed by phosphomannomutase / phosphoglucomutase: NA29_00525.
3. D-Mannose 1-phosphate => GDP-mannose. GTP + D-Mannose 1-phosphate <=> Diphosphate + GDP-mannose (R00885, EC 2.7.7.13). Catalysed by mannose-1-phosphate guanylyltransferase / mannose-6-phosphate isomerase: NA29_02910, NA29_03280.

Reaction sequence 8
1. GDP-mannose => GDP-4-dehydro-6-deoxy-D-mannose. GDP-mannose <=> GDP-4-dehydro-6-deoxy-D-mannose + H2O (R00888, EC 4.2.1.47). Catalysed by GDPmannose 4,6-dehydratase: NA29_03290.
2. GDP-4-dehydro-6-deoxy-D-mannose => GDP-L-fucose. GDP-L-fucose + NADP+ <=> GDP-4-dehydro-6-deoxy-D-mannose + NADPH + H+ (R05692, EC 1.1.1.271). Catalysed by GDP-L-fucose synthase: NA29_03285.

Reaction sequence 9 (genes listed for only part of it)
1. Sedoheptulose 7-phosphate <=> D-glycero-alpha-D-manno-Heptose 7-phosphate (R09769, EC 5.3.1.28). Catalysed by D-sedoheptulose 7-phosphate isomerase: NA29_03315.
2. D-glycero-alpha-D-manno-Heptose 7-phosphate => D-glycero-alpha-D-manno-Heptose 1,7-bisphosphate. Reaction R09770.
3. D-glycero-alpha-D-manno-Heptose 1,7-bisphosphate => D-glycero-alpha-D-manno-Heptose 1-phosphate. D-glycero-alpha-D-manno-Heptose 1,7-bisphosphate + H2O <=> D-glycero-alpha-D-manno-Heptose 1-phosphate + Orthophosphate (R09771, EC 3.1.3.83). Catalysed by D-glycero-D-manno-heptose 1,7-bisphosphate phosphatase: NA29_00860.
4. D-glycero-alpha-D-manno-Heptose 1-phosphate => GDP-D-glycero-alpha-D-manno-heptose. Reaction R09772.

Further reactions
  UDP-N-acetyl-alpha-D-glucosamine => UDP-2-acetamido-4-dehydro-2,6-dideoxyglucose. UDP-N-acetyl-alpha-D-glucosamine <=> UDP-2-acetamido-4-dehydro-2,6-dideoxyglucose + H2O (R10266, EC 4.2.1.135). Catalysed by UDP-N-acetylglucosamine 4,6-dehydratase: NA29_03275.
  CDP-4-dehydro-6-deoxy-D-glucose => CDP-4-dehydro-3,6-dideoxy-D-glucose. CDP-4-dehydro-3,6-dideoxy-D-glucose + NAD+ + H2O <=> CDP-4-dehydro-6-deoxy-D-glucose + NADH + H+ (R03391, EC 1.17.1.1). Catalysed by CDP-4-dehydro-6-deoxyglucose reductase, E3: NA29_11865, NA29_23925.
  CDP-4-dehydro-6-deoxy-D-glucose => CDP-4-dehydro-3,6-dideoxy-D-glucose. CDP-4-dehydro-3,6-dideoxy-D-glucose + NADP+ + H2O <=> CDP-4-dehydro-6-deoxy-D-glucose + NADPH + H+ (R03392, EC 1.17.1.1). Catalysed by CDP-4-dehydro-6-deoxyglucose reductase, E3: NA29_11865, NA29_23925.
  UDP-glucose => UDP-glucuronate. UDP-glucose + H2O + 2 NAD+ <=> UDP-glucuronate + 2 NADH + 2 H+ (R00286, EC 1.1.1.22). Catalysed by UDPglucose 6-dehydrogenase: NA29_21910.
  UDP-glucose <=> UDP-alpha-D-galactose (R00291, EC 5.1.3.2). Catalysed by UDP-glucose 4-epimerase: NA29_16965.
  alpha-D-Glucose 6-phosphate <=> D-Fructose 6-phosphate (R13199, EC 5.3.1.9). Catalysed by glucose-6-phosphate isomerase: NA29_14580.
  N-Acetyl-D-glucosamine => N-Acetyl-alpha-D-glucosamine 1-phosphate. N-Acetyl-D-glucosamine + ATP <=> N-Acetyl-alpha-D-glucosamine 1-phosphate + ADP (R08968, EC 2.7.1.162, 2.7.1.-). Catalysed by N-acetylmuramate 1-kinase: NA29_00910.
  D-Fructose => D-Fructose 6-phosphate. ATP + D-Fructose <=> ADP + D-Fructose 6-phosphate (R00760, EC 2.7.1.4). Catalysed by fructokinase: NA29_22700.

The pathway described above: Biosynthesis of nucleotide sugars - Pandoraea sputorum
KEGG pathway pspu01250
Class: Pathway map

Modules complete in this genome
  CMP-KDO biosynthesis, ribulose-5P => CMP-KDO (M00063)
  ADP-LDmanHep biosynthesis, sedoheptulose-7P => ADP-LDmanHep (M00064)
  UDP-Glc biosynthesis, Glc => UDP-Glc (M00549)
  dTDP-L-Rha biosynthesis, Glc-1P => dTDP-L-Rha (M00793)
  UDP-GlcNAc biosynthesis, prokaryotes, Fru-6P => UDP-GlcNAc (M00909)
  UDP-MurNAc biosynthesis, Fru-6P => UDP-MurNAc (M00995)
  GDP-L-Fuc biosynthesis, GDP-Man => GDP-L-Fuc (M01016)
  UDP-MurNAc biosynthesis, anhMurNAc => UDP-MurNAc (M00996)
  GDP-Man biosynthesis, Fru-6P => GDP-Man (M01000)
